L-arginine degradation I (arginase pathway) in an organism or community that the file does not name
Subsystem of SRR22360839_bin.14 (ParkinsonLab/Chicken_microbiome), a genome-scale metabolic model of an organism or community that the file does not name. It holds 6 reactions and 1 gene.

1. L-Glutamate 5-semialdehyde:NAD+ oxidoreductase, EC 1.2.1.88, 1.5.1.12
   H2O + NAD + L-Glutamate5-semialdehyde -> 2 H+ + NADH + L-Glutamate  (cytosol)
   Genes: k141_126325_3345_1930

2. (S)-1-pyrroline-5-carboxylate:NAD+ oxidoreductase, EC 1.2.1.88, 1.5.1.12
   2 H2O + NAD + 1-Pyrroline-5-carboxylate -> H+ + NADH + L-Glutamate  (cytosol)
   Genes: k141_126325_3345_1930

3. (S)-1-pyrroline-5-carboxylate:NADP+ oxidoreductase, EC 1.2.1.88, 1.5.1.12
   2 H2O + NADP + 1-Pyrroline-5-carboxylate -> H+ + L-Glutamate + NADPH  (cytosol)
   Genes: k141_126325_3345_1930

4. L-1-Pyrroline-3-hydroxy-5-carboxylate:NAD+ oxidoreductase, EC 1.2.1.88, 1.5.1.12
   2 H2O + NAD + 3-Hydroxy-L-1-pyrroline-5-carboxylate <-> H+ + NADH + 4-Hydroxy-L-glutamate  (cytosol)
   Genes: k141_126325_3345_1930

5. L-1-Pyrroline-3-hydroxy-5-carboxylate:NADP+ oxidoreductase, EC 1.2.1.88, 1.5.1.12
   2 H2O + NADP + 3-Hydroxy-L-1-pyrroline-5-carboxylate <-> H+ + NADPH + 4-Hydroxy-L-glutamate  (cytosol)
   Genes: k141_126325_3345_1930

6. L-erythro-4-Hydroxyglutamate:NAD+ oxidoreductase, EC 1.2.1.88, 1.5.1.12
   2 H+ + NADH + 4-Hydroxy-L-glutamate <-> H2O + NAD + L-4-Hydroxyglutamatesemialdehyde  (cytosol)
   Genes: k141_126325_3345_1930